One subsystem of GCA_036503815.1 (dienerlab/2026_strain_course), a genome-scale metabolic model of an organism or community that the file does not name: 3 reactions and 2 genes.

- methylthioribose-1-phosphate <-> methylthioribulose-1-phosphate in the cytosol. 5-Methylthio-5-deoxy-D-ribose-1-phosphate ketol-isomerase (EC 5.3.1.23), no gene assigned. KEGG R04420; MetaNetX MNXR101759.
- O-Acetyl-L-serine + H2S2O3 + trdrd -> H+ + Acetate + L-Cysteine + Sulfite + trdox in the cytosol. O3-acetyl-L-serine:thiosulfate 2-amino-2-carboxyethyltransferase (reducing, L-cysteine-forming) (EC 2.5.1.47), encoded by AP027764_1_1392 or AP027764_1_1398. KEGG R04859; MetaNetX MNXR95636.
- 5-Deoxyribose-1-phosphate <-> 5-deoxy-D-ribulose-1-phosphate-c0 in the cytosol. S-methyl-5-thioribose-1-phosphate isomerase (EC 5.3.1.23), no gene assigned.

Subsystem: S-methyl-5-thio-alpha-D-ribose 1-phosphate degradation II